Pentose and glucuronate interconversions in an organism or community that the file does not name
Subsystem of gapfilled_cpd00087_c0 (C-CoMP-STC/GEM-mit1002), a genome-scale metabolic model of an organism or community that the file does not name. It holds 15 reactions and 9 genes.
The model file names no subsystems; reactions are grouped by the subsystem or pathway that their identifiers have in BiGG, VMH, KEGG or MetaCyc, so a group may be only a fragment of its pathway.

1. 5-Dehydro-4-deoxy-D-glucuronate ketol-isomerase, EC 5.3.1.17
   5-Dehydro-4-deoxy-D-glucuronate ⇌ 2,5-Diketo-3-deoxy-D-gluconate  (cytosol)
   Genes: 2341

2. 2-Dehydro-3-deoxy-D-gluconate:NAD+ 5-oxidoreductase, EC 1.1.1.125, 1.1.1.127
   NAD + 2-keto-3-deoxygluconate ⇌ NADH + H+ + 2,5-Diketo-3-deoxy-D-gluconate  (cytosol)
   Genes: 3196 or 2340

3. UTP:alpha-D-glucose-1-phosphate uridylyltransferase, EC 2.7.7.9
   UTP + Glucose-1-phosphate → PPi + UDP-glucose  (cytosol)
   Genes: 956

4. UDP-glucose:NAD+ 6-oxidoreductase, EC 1.1.1.22
   H2O + 2 NAD + UDP-glucose ⇌ 2 NADH + 3 H+ + UDPglucuronate  (cytosol)
   Genes: 3440

5. D-Galacturonate aldose-ketose-isomerase, EC 5.3.1.12
   D-Galacturonate ⇌ D-Tagaturonate  (cytosol)
   Genes: 2347

6. D-Galacturonate aldose-ketose-isomerase, EC 5.3.1.12
   galacturonate ⇌ D-Tagaturonate  (cytosol)
   Genes: 2347

7. D-altronate hydro-lyase (2-dehydro-3-deoxy-D-gluconate-forming), EC 4.2.1.7
   D-Altronate → H2O + 2-keto-3-deoxygluconate  (cytosol)
   Genes: 2346

8. D-Mannonate:NAD+ 5-oxidoreductase, EC 1.1.1.57
   NAD + D-Mannonate ⇌ NADH + H+ + D-Fructuronate  (cytosol)
   Genes: 2348

9. D-glucuronate aldose-ketose-isomerase, EC 5.3.1.12
   Glucuronate ⇌ D-Fructuronate  (cytosol)
   Genes: 2347

10. L-lyxose aldose-ketose-isomerase, EC 5.3.1.-
   L-Lyxulose ⇌ L-Lyxose  (cytosol)
   Genes: 3190

11. L-Gulonate:NAD+ 3-oxidoreductase, EC 1.1.1.45
   NAD + Gulonate ⇌ NADH + H+ + 3-Dehydro-L-gulonate  (cytosol)

12. D-xylose:NAD+ 1-oxidoreductase, EC 1.1.1.121, 1.1.1.175
   NAD + Xylose ⇌ NADH + H+ + D-Xylonolactone  (cytosol)

13. L-Gulonate:NADP+ 6-oxidoreductase, EC 1.1.1.19
   NADP + Gulonate ⇌ NADPH + H+ + Glucuronate  (cytosol)

14. D-mannonate hydro-lyase, EC 4.2.1.8
   D-Mannonate → H2O + 2-keto-3-deoxygluconate  (cytosol)

15. 2,5-dioxopentanoate:NADP+ 5-oxidoreductase, EC 1.2.1.26, 1.2.1.3
   H2O + NADP + 2,5-Dioxopentanoate ⇌ NADPH + 2-Oxoglutarate + 2 H+  (cytosol)

Genes: 3440, 2341, 956, 3196, 2340, 2347, 2346, 2348, 3190